Benzoate degradation - Pseudomonas sp. Os17
KEGG pathway psos00362
Organism: Pseudomonas sp. Os17 (Prokaryotes > Bacteria > other Gammaproteobacteria > Pseudomonas)
Projected from a reference pathway through KEGG orthologs, so not all of it need apply to this organism.
Class: Metabolism > Xenobiotics biodegradation and metabolism

Catechol ortho-cleavage, catechol => 3-oxoadipate (module M00568, complete in this genome)
1) Catechol => cis,cis-Muconate. Catechol + Oxygen <=> cis,cis-Muconate (R00817, EC 1.13.11.1). Catalysed by catechol 1,2-dioxygenase: POS17_3981.
2) cis,cis-Muconate <=> (S)-5-Oxo-2,5-dihydrofuran-2-acetate (R06989, EC 5.5.1.1). Catalysed by muconate cycloisomerase: catB (POS17_3983).
3) (S)-5-Oxo-2,5-dihydrofuran-2-acetate <=> 2-Oxo-2,3-dihydrofuran-5-acetate (R06990, EC 5.3.3.4). Catalysed by muconolactone D-isomerase: catC (POS17_3982).
4) 2-Oxo-2,3-dihydrofuran-5-acetate => 3-Oxoadipate. 2-Oxo-2,3-dihydrofuran-5-acetate + H2O <=> 3-Oxoadipate (R02991, EC 3.1.1.24). Catalysed by 3-oxoadipate enol-lactonase: POS17_1345, POS17_1549.

Further reactions
* Cyclohexane-1-carboxylate => trans-4-Hydroxycyclohexanecarboxylate. Cyclohexane-1-carboxylate + 2 Reduced ferredoxin + Oxygen + 2 H+ <=> trans-4-Hydroxycyclohexanecarboxylate + 2 Oxidized ferredoxin + H2O (R13327, EC 1.14.15.40). Catalysed by ferredoxin, 2Fe-2S: POS17_4939.
* 2-Hydroxy-2,4-pentadienoate => 4-Hydroxy-2-oxopentanoate. 2-Hydroxy-2,4-pentadienoate + H2O <=> 4-Hydroxy-2-oxopentanoate (R02601, EC 4.2.1.80). Catalysed by 2-keto-4-pentenoate hydratase: POS17_2263.
* 4-Hydroxy-2-oxopentanoate => Acetaldehyde + Pyruvate. Acetaldehyde + Pyruvate <=> 4-Hydroxy-2-oxopentanoate (R00750, EC 4.1.3.39). Catalysed by 4-hydroxy 2-oxovalerate aldolase: POS17_2261.
* Acetaldehyde <=> Acetyl-CoA. Acetaldehyde + CoA + NAD+ <=> Acetyl-CoA + NADH + H+ (R00228, EC 1.2.1.10). Catalysed by acetaldehyde dehydrogenase: xylQ (POS17_2262).
* 2-Hydroxymuconate semialdehyde => 2-Hydroxymuconate. 2-Hydroxymuconate semialdehyde + NAD+ + H2O <=> 2-Hydroxymuconate + NADH + H+ (R02762, EC 1.2.1.85). Catalysed by aminomuconate-semialdehyde/2-hydroxymuconate-6-semialdehyde dehydrogenase: POS17_2264.
* gamma-Oxalocrotonate => 2-Hydroxy-2,4-pentadienoate. gamma-Oxalocrotonate <=> 2-Hydroxy-2,4-pentadienoate + CO2 (R02602, EC 4.1.1.77). Catalysed by 2-oxo-3-hexenedioate decarboxylase: POS17_2260.
* 3-Oxoadipyl-CoA => Succinyl-CoA + Acetyl-CoA. Succinyl-CoA + Acetyl-CoA <=> CoA + 3-Oxoadipyl-CoA (R00829, EC 2.3.1.16, 2.3.1.174). Catalysed by acetyl-CoA acyltransferase: fadA (POS17_1963), POS17_4406; 3-oxoadipyl-CoA thiolase: POS17_3136, POS17_1340.
* 3,4-Dihydroxybenzoate => 3-Carboxy-cis,cis-muconate. 3,4-Dihydroxybenzoate + Oxygen <=> 3-Carboxy-cis,cis-muconate (R01631, EC 1.13.11.3). Catalysed by protocatechuate 3,4-dioxygenase, alpha subunit: POS17_5353, pcaG_1 (POS17_1342); protocatechuate 3,4-dioxygenase, beta subunit: pcaH_2 (POS17_5354), POS17_1341.
* 3-Carboxy-cis,cis-muconate => 2-Carboxy-2,5-dihydro-5-oxofuran-2-acetate. 2-Carboxy-2,5-dihydro-5-oxofuran-2-acetate <=> 3-Carboxy-cis,cis-muconate (R03307, EC 5.5.1.2). Catalysed by 3-carboxy-cis,cis-muconate cycloisomerase: POS17_1344.
* 2-Carboxy-2,5-dihydro-5-oxofuran-2-acetate <=> 2-Oxo-2,3-dihydrofuran-5-acetate. 2-Carboxy-2,5-dihydro-5-oxofuran-2-acetate <=> 2-Oxo-2,3-dihydrofuran-5-acetate + CO2 (R03470, EC 4.1.1.44). Catalysed by 4-carboxymuconolactone decarboxylase: POS17_0895, POS17_1346.
* 4-Hydroxybenzoate <=> 3,4-Dihydroxybenzoate. 4-Hydroxybenzoate + Oxygen + NADPH + H+ <=> 3,4-Dihydroxybenzoate + NADP+ + H2O (R01298, EC 1.14.13.2). Catalysed by p-hydroxybenzoate 3-monooxygenase: pobA (POS17_5134).
* 4-Hydroxybenzoyl-CoA => 4-Hydroxybenzoate. 4-Hydroxybenzoyl-CoA + H2O <=> 4-Hydroxybenzoate + CoA (R01301, EC 3.1.2.23). Catalysed by 4-hydroxybenzoyl-CoA thioesterase: ybgC (POS17_4737).
* 3-Hydroxypimeloyl-CoA => 3-Oxopimeloyl-CoA. 3-Hydroxypimeloyl-CoA + NAD+ <=> 3-Oxopimeloyl-CoA + NADH + H+ (R05305, EC 1.1.1.35). Catalysed by 3-hydroxyacyl-CoA dehydrogenase / enoyl-CoA hydratase / 3-hydroxybutyryl-CoA epimerase: POS17_1846; 3-hydroxyacyl-CoA dehydrogenase / enoyl-CoA hydratase / 3-hydroxybutyryl-CoA epimerase / enoyl-CoA isomerase: fadB (POS17_1962).
* 3-Oxopimeloyl-CoA => Glutaryl-CoA. 3-Oxopimeloyl-CoA + CoA <=> Glutaryl-CoA + Acetyl-CoA (R05586, EC 2.3.1.16). Catalysed by acetyl-CoA acyltransferase: fadA, POS17_4406.
* Glutaryl-CoA => Crotonoyl-CoA. Glutaryl-CoA + Electron-transferring flavoprotein <=> Crotonoyl-CoA + Reduced electron-transferring flavoprotein + CO2 (R02488, EC 1.3.8.6). Catalysed by glutaryl-CoA dehydrogenase: gcdH (POS17_0124).
* Crotonoyl-CoA => (S)-3-Hydroxybutanoyl-CoA. (S)-3-Hydroxybutanoyl-CoA <=> Crotonoyl-CoA + H2O (R03026, EC 4.2.1.17). Catalysed by enoyl-CoA hydratase: POS17_3132, POS17_3069; 3-hydroxyacyl-CoA dehydrogenase / enoyl-CoA hydratase / 3-hydroxybutyryl-CoA epimerase: POS17_1846; 3-hydroxyacyl-CoA dehydrogenase / enoyl-CoA hydratase / 3-hydroxybutyryl-CoA epimerase / enoyl-CoA isomerase: fadB.
* (S)-3-Hydroxybutanoyl-CoA => Acetoacetyl-CoA. (S)-3-Hydroxybutanoyl-CoA + NADP+ <=> Acetoacetyl-CoA + NADPH + H+ (R01976, EC 1.1.1.157). Catalysed by 3-hydroxybutyryl-CoA dehydrogenase: POS17_2109, paaC (POS17_3134).
* Acetoacetyl-CoA => Acetyl-CoA. 2 Acetyl-CoA <=> CoA + Acetoacetyl-CoA (R00238, EC 2.3.1.16, 2.3.1.9). Catalysed by acetyl-CoA C-acetyltransferase: POS17_3610, POS17_3071, POS17_2305, POS17_2909, POS17_0697, POS17_3796, POS17_1845, POS17_5249; acetyl-CoA acyltransferase: fadA, POS17_4406.
* (1E)-4-Oxobut-1-ene-1,2,4-tricarboxylate <=> (1E,3E)-4-Hydroxybuta-1,3-diene-1,2,4-tricarboxylate (R07839, EC 5.3.2.8). Catalysed by 4-oxalomesaconate tautomerase: PFL_2685 (POS17_2676).
* Benzoate => (1R,6S)-1,6-Dihydroxycyclohexa-2,4-diene-1-carboxylate. Benzoate + NADH + H+ + Oxygen <=> (1R,6S)-1,6-Dihydroxycyclohexa-2,4-diene-1-carboxylate + NAD+ (R05621, EC 1.14.12.10). Catalysed by benzoate/toluate 1,2-dioxygenase subunit alpha: POS17_3979; benzoate/toluate 1,2-dioxygenase subunit beta: xylYI (POS17_3978); benzoate/toluate 1,2-dioxygenase reductase component: POS17_3977.
* (1R,6S)-1,6-Dihydroxycyclohexa-2,4-diene-1-carboxylate => Catechol. (1R,6S)-1,6-Dihydroxycyclohexa-2,4-diene-1-carboxylate + NAD+ <=> Catechol + NADH + CO2 + H+ (R00813, EC 1.3.1.25). Catalysed by dihydroxycyclohexadiene carboxylate dehydrogenase: benD (POS17_3976).
* Benzoate => (1R,6S)-1,6-Dihydroxycyclohexa-2,4-diene-1-carboxylate. Benzoate + NADPH + H+ + Oxygen <=> (1R,6S)-1,6-Dihydroxycyclohexa-2,4-diene-1-carboxylate + NADP+ (R05622, EC 1.14.12.10). Catalysed by benzoate/toluate 1,2-dioxygenase subunit alpha: POS17_3979; benzoate/toluate 1,2-dioxygenase subunit beta: xylYI; benzoate/toluate 1,2-dioxygenase reductase component: POS17_3977.

Modules complete in this genome
* Benzoate degradation, benzoate => catechol / methylbenzoate => methylcatechol (M00551)
* Catechol ortho-cleavage, catechol => 3-oxoadipate (M00568)
